SRR9220387.asm1 (Gibbons-Lab/2021_microbiome_course_data): Starch and sucrose metabolism
Organism: an organism or community that the file does not name
13 reactions and 13 genes.
The model file names no subsystems; reactions are grouped by the subsystem or pathway that their identifiers have in BiGG, VMH, KEGG or MetaCyc, so a group may be only a fragment of its pathway.

- Cellobiose 6 phosphate C12H21O14P + H2O => D-Glucose 6-phosphate + D-Glucose + 2 H+ in the cytosol. 6PHBG_2, encoded by k141_37_57 or k141_4_165.
- H2O + Alpha,alpha'-Trehalose 6-phosphate <=> D-Fructose + D-Glucose 6-phosphate in the cytosol. Beta-fructofuranosidase, encoded by k141_112_25.
- H2O + Maltose 6'-phosphate <=> D-Glucose 6-phosphate + D-Glucose in the cytosol. Maltose 6  phosphate glucosidase (EC 3.2.1.122), encoded by k141_112_25 or k141_37_57.
- Cellobiose + H2O <=> 2 D-Glucose in the cytosol. Beta-glucosidase (EC 3.2.1.21, 3.2.1.74), encoded by k141_147_79 or k141_39_65.
- 4 ADPglucose => 4 ADP + Glycogen 4 units linear glucan + 4 H+ in the cytosol. Glycogen synthase  ADPGlc   4 units, encoded by k141_165_92.
- Glycogen 4 units linear glucan => Branching glycogen 4 units in the cytosol. 1 4 alpha glucan branching enzyme  glyg4n   bglyg4n, encoded by k141_165_95.
- Branching glycogen 4 units + 4 Phosphate => 4 D-Glucose 1-phosphate in the cytosol. Glycogen phosphorylase  4 units, encoded by k141_165_91.
- Branching glycogen 4 units => Glycogen 4 units linear glucan in the cytosol. Glycogen debranching enzyme  bglyg4n   glyg4n, encoded by k141_165_94.
- Glycogen 4 units linear glucan + 4 Phosphate => 4 D-Glucose 1-phosphate in the cytosol. Glycogen phosphorylase  4 units, encoded by k141_165_91.
- Branching glycogen 4 units + H2O => Maltotetraose in the cytosol. Isoamylase, encoded by k141_165_94.
- H2O + Maltose => 2 D-Glucose in the cytosol. Alpha glucosidase (EC 3.2.1.20), encoded by k141_156_24 or k141_2_145.
- Maltose + Phosphate => H2O + Maltose 6'-phosphate in the cytosol. MNXR86162, encoded by k141_152_255.
- Beta D Glucose 1 phosphate => D-Glucose 6-phosphate in the cytosol. PGMT_2, encoded by k141_112_58.